One subsystem of 598 (SBRG/Pseudomonas_putida_GEMs), a genome-scale metabolic model of an organism or community that the file does not name: 3 reactions and 5 genes.
The model file names no subsystems; reactions are grouped by the subsystem or pathway that their identifiers have in BiGG, VMH, KEGG or MetaCyc, so a group may be only a fragment of its pathway.

- 2 Ferredoxin oxided form 2Fe 2S + 2 Fe2+ + 2 IscS with bound sulfur + IscU scaffold protein → 2 Ferredoxin oxided form 2Fe 2S + 4 H+ + 2 IscS sulfur acceptor protein + IscU with bound [2Fe-2S] cluster in the cytosol. ISC 2Fe 2S Synthesis, encoded by PP_0847 and PP_0844 and (PP_0842 or PP_2435) and PP_0843.
- 2 Ferredoxin oxided form 2Fe 2S + 2 Fe2+ + 2 IscS with bound sulfur + IscU with bound [2Fe-2S] cluster → 2 Ferredoxin oxided form 2Fe 2S + 4 H+ + 2 IscS sulfur acceptor protein + IscU with two bound [2Fe-2S] clusters in the cytosol. ISC 2Fe 2S Synthesis II, encoded by PP_0847 and PP_0844 and (PP_0842 or PP_2435) and PP_0843.
- 2 Ferredoxin oxided form 2Fe 2S + 4 H+ + IscU with two bound [2Fe-2S] clusters → 2 Ferredoxin oxided form 2Fe 2S + IscU with bound [4Fe-4S] cluster in the cytosol. ISC 4Fe 4S Reduction, encoded by PP_0847 and PP_0843.

Genes: PP_0847, PP_0844, PP_0842, PP_2435, PP_0843

Subsystem: Cofactor and Prosthetic Group Biosynthesis, FeS clusters metabolism